One subsystem of nanno_CCMP537_ori (svooss/iSO1949_N_oceanica-GEM), a genome-scale metabolic model of an organism or community that the file does not name: 4 reactions and 2 genes.

1. palmitoyl-CoA:retinol O-acyltransferase (cis-retinol), EC 2.3.1.76
   Palmitoyl-CoA (n-C16:0CoA) + 11-cis-Retinol => Coenzyme A + 11-cis-Retinyl palmitate  (cytoplasm)
   Genes: evm.model.NODE_4076_length_2485_cov_29.653521.1

2. acetyl-CoA:retinol O-acyltransferase
   Acetyl-CoA + all-trans-Retinol => Coenzyme A + all-trans-Retinyl acetate  (cytoplasm)
   Genes: evm.model.NODE_4076_length_2485_cov_29.653521.1

3. retinol saturase
   H+ + Nicotinamide adenine dinucleotide phosphate - reduced + all-trans-Retinol => Nicotinamide adenine dinucleotide phosphate + all-trans-13,14-Dihydroretinol  (cytoplasm)
   Genes: NSV4U002967.m.19232

4. palmitoyl-CoA:retinol O-acyltransferase (trans-retinol), EC 2.3.1.76
   Palmitoyl-CoA (n-C16:0CoA) + all-trans-Retinol => Coenzyme A + all-trans-Retinyl palmitate  (cytoplasm)
   Genes: evm.model.NODE_4076_length_2485_cov_29.653521.1

Genes: evm.model.NODE_4076_length_2485_cov_29.653521.1, NSV4U002967.m.19232

Subsystem: Retinol metabolism